filtered-Reactions.tbl (DriesClose/Validation-PaRMMoSaHN): androstenedione degradation II (anaerobic)
Organism: an organism or community that the file does not name
19 reactions and 2 genes.

- CoA + 3-Oxoadipyl-CoA -> Acetyl-CoA + Succinyl-CoA in the cytosol. Succinyl-CoA:acetyl-CoA C-acyltransferase (EC 2.3.1.9, 2.3.1.16), encoded by MAHDIM_08525 or MAHDIM_10125.
- Acetyl-CoA + Propionyl-CoA <-> CoA + 2-Methylacetoacetyl-CoA in the cytosol. acetyl-CoA:propanoyl-CoA 2-C-acetyltransferase (EC 2.3.1.9, 2.3.1.16), encoded by MAHDIM_08525 or MAHDIM_10125.
- Acetyl-CoA + Butyryl-CoA <-> CoA + 3-Oxohexanoyl-CoA in the cytosol. butanoyl-CoA:acetyl-CoA C-butanoyltransferase (EC 2.3.1.9, 2.3.1.16), encoded by MAHDIM_08525 or MAHDIM_10125.
- Acetyl-CoA + Octanoyl-CoA <-> CoA + 3-Oxodecanoyl-CoA in the cytosol. Octanoyl-CoA:acetyl-CoA C-acyltransferase (EC 2.3.1.9, 2.3.1.16), encoded by MAHDIM_08525 or MAHDIM_10125.
- Acetyl-CoA + Myristoyl-CoA <-> CoA + 3-Oxopalmitoyl-CoA in the cytosol. myristoyl-CoA:acetylCoA C-myristoyltransferase (EC 2.3.1.9, 2.3.1.16), encoded by MAHDIM_08525 or MAHDIM_10125.
- Acetyl-CoA + Decanoyl-CoA <-> CoA + 3-Oxododecanoyl-CoA in the cytosol. Decanoyl-CoA:acetyl-CoA C-acyltransferase (EC 2.3.1.9, 2.3.1.16), encoded by MAHDIM_08525 or MAHDIM_10125.
- Acetyl-CoA + Hexanoyl-CoA <-> CoA + 3-Oxooctanoyl-CoA in the cytosol. Hexanoyl-CoA:acetyl-CoA C-acyltransferase (EC 2.3.1.9, 2.3.1.16), encoded by MAHDIM_08525 or MAHDIM_10125.
- CoA + Benzoyl acetyl-CoA <-> H+ + Acetyl-CoA + Benzoyl-CoA in the cytosol. rxn03796 (EC 2.3.1.9, 2.3.1.16), encoded by MAHDIM_08525 or MAHDIM_10125.
- Acetyl-CoA + Acyl-CoA <-> CoA + 3-Oxoacyl-CoA in the cytosol. Acyl-CoA:acetyl-CoA C-acyltransferase (EC 2.3.1.9, 2.3.1.16), encoded by MAHDIM_08525 or MAHDIM_10125.
- Acetyl-CoA + Lauroyl-CoA <-> CoA + 3-Oxotetradecanoyl-CoA in the cytosol. Lauroyl-CoA:acetyl-CoA C-acyltransferase (EC 2.3.1.9, 2.3.1.16), encoded by MAHDIM_08525 or MAHDIM_10125.
- Acetyl-CoA + OPC6-CoA <-> CoA + 3-Oxo-OPC8-CoA in the cytosol. rxn07681 (EC 2.3.1.9, 2.3.1.16), encoded by MAHDIM_08525 or MAHDIM_10125.
- Acetyl-CoA + OPC4-CoA <-> CoA + 3-Oxo-OPC6-CoA in the cytosol. rxn07685 (EC 2.3.1.9, 2.3.1.16), encoded by MAHDIM_08525 or MAHDIM_10125.
- Acetyl-CoA + (+)-7-Isojasmonic acid CoA <-> CoA + 3-Oxo-OPC4-CoA in the cytosol. rxn07689 (EC 2.3.1.9, 2.3.1.16), encoded by MAHDIM_08525 or MAHDIM_10125.
- Acetyl-CoA + (4Z,7Z,10Z,13Z,16Z,19Z)-Docosahexaenoyl-CoA <-> CoA + (6Z,9Z,12Z,15Z,18Z,21Z)-3-Oxotetracosahexa-6,9,12,15,18,21-enoyl-CoA in the cytosol. rxn07727 (EC 2.3.1.9, 2.3.1.16), encoded by MAHDIM_08525 or MAHDIM_10125.
- Acetyl-CoA + (4Z,7Z,10Z,13Z,16Z)-Docosapentaenoyl-CoA <-> CoA + (6Z,9Z,12Z,15Z,18Z)-3-Oxotetracosapenta-6,9,12,15,18-enoyl-CoA in the cytosol. rxn07743 (EC 2.3.1.9, 2.3.1.16), encoded by MAHDIM_08525 or MAHDIM_10125.
- CoA + 7-Methyl-3-oxo-6-octenoyl-CoA <-> Acetyl-CoA + 5-Methylhex-4-enoyl-CoA in the cytosol. 7-methyl-3-oxo-6-octenoyl-CoA:acetyl-CoA C-acyltransferase (EC 2.3.1.9, 2.3.1.16), encoded by MAHDIM_08525 or MAHDIM_10125.
- CoA + 5-Methyl-3-oxo-4-hexenoyl-CoA <-> H+ + Acetyl-CoA + Dimethylacryloyl-CoA in the cytosol. 3-methylcrotonyl-CoA:acetyl-CoA C-acyltransferase (EC 2.3.1.9, 2.3.1.16), encoded by MAHDIM_08525 or MAHDIM_10125.
- CoA + 3alpha,7alpha-Dihydroxy-5beta-24-oxocholestanoyl-CoA -> Propionyl-CoA + Chenodeoxyglycocholoyl-CoA in the cytosol. acetyl-CoA C-acyltransferase, putative / 3-ketoacyl-CoA thiolase, putative (EC 2.3.1.9, 2.3.1.16), encoded by MAHDIM_08525 or MAHDIM_10125.
- CoA + 3-Oxostearoyl-CoA -> H+ + Acetyl-CoA + Palmitoyl-CoA in the cytosol. 3-ketoacyl-CoA thiolase (EC 2.3.1.9, 2.3.1.16), encoded by MAHDIM_08525 or MAHDIM_10125.

Genes: MAHDIM_08525, MAHDIM_10125